PR_SR_Cellulose (itsamit/BovineGut): Phosphonate and phosphinate metabolism
Organism: an organism or community that the file does not name
3 reactions and 3 genes.
The model file names no subsystems; reactions are grouped by the subsystem or pathway that their identifiers have in BiGG, VMH, KEGG or MetaCyc, so a group may be only a fragment of its pathway.

1. CTP:ethanolamine-phosphate cytidylyltransferase, EC 2.7.7.14
   Ciliatine + CTP <-> CMPciliatine + PPi + H+  (c0sr)
   Genes: fig|6666666.1104745.peg.1216

2. (2-Aminoethyl)phosphonate:pyruvate aminotransferase, EC 2.6.1.37
   Pyruvate + Ciliatine <-> Phosphonoacetaldehyde + L-Alanine  (c0sr)
   Genes: fig|6666666.1104745.peg.1810

3. CTP:ethanolamine-phosphate cytidylyltransferase, EC 2.7.7.14
   Ciliatine + CTP <-> CMPciliatine + PPi + H+  (c0pr)
   Genes: fig|6666666.670881.peg.2664